GCA_013009555.1 (dienerlab/2026_strain_course): fluoroacetate and fluorothreonine biosynthesis
Organism: an organism or community that the file does not name
12 reactions and 3 genes.

1. Adenosine:phosphate alpha-D-ribosyltransferase (rxn01138_c0), EC 2.4.2.1
   Phosphate + Adenosine <=> Adenine + Ribose 1-phosphate  (cytosol)
   Genes: CP046176_1_360 or CP046176_1_439
   KEGG R01561; MetaNetX MNXR103343

2. Deoxyadenosine:orthophosphate ribosyltransferase (rxn01859_c0), EC 2.4.2.1
   Phosphate + Deoxyadenosine <=> Adenine + deoxyribose-1-phosphate  (cytosol)
   Genes: CP046176_1_360 or CP046176_1_439
   KEGG R02557; MetaNetX MNXR103344

3. Deoxyguanosine:orthophosphate ribosyltransferase (rxn01446_c0), EC 2.4.2.1
   Phosphate + Deoxyguanosine <=> Guanine + deoxyribose-1-phosphate  (cytosol)
   Genes: CP046176_1_360 or CP046176_1_439
   KEGG R01969; MetaNetX MNXR103346

4. guanosine:phosphate alpha-D-ribosyltransferase (rxn01548_c0), EC 2.4.2.1
   Phosphate + Guanosine <=> Ribose 1-phosphate + Guanine  (cytosol)
   Genes: CP046176_1_360 or CP046176_1_439
   KEGG R02147; MetaNetX MNXR103345

5. inosine:phosphate alpha-D-ribosyltransferase (rxn01358_c0), EC 2.4.2.1
   Phosphate + Inosine <=> Ribose 1-phosphate + HYXN  (cytosol)
   Genes: CP046176_1_360 or CP046176_1_439
   KEGG R01863; MetaNetX MNXR103347

6. Deoxyinosine:orthophosphate ribosyltransferase (rxn01985_c0), EC 2.4.2.1
   Phosphate + Deoxyinosine <=> HYXN + deoxyribose-1-phosphate  (cytosol)
   Genes: CP046176_1_360 or CP046176_1_439
   KEGG R02748; MetaNetX MNXR103348

7. deoxyuridine:orthophosphate 2-deoxy-D-ribosyltransferase (rxn01799_c0), EC 2.4.2.1
   Phosphate + Deoxyuridine <=> Uracil + deoxyribose-1-phosphate  (cytosol)
   Genes: CP046176_1_360 or CP046176_1_439
   KEGG R02484; MetaNetX MNXR97818

8. purine-nucleoside:phosphate ribosyltransferase (rxn01684_c0), EC 2.4.2.1
   Phosphate + Nebularine <=> Ribose 1-phosphate + Purine  (cytosol)
   Genes: CP046176_1_360 or CP046176_1_439
   KEGG R08368; MetaNetX MNXR103350

9. N-Ribosylnicotinamide:orthophosphate ribosyltransferase (rxn01646_c0), EC 2.4.2.1
   Phosphate + N-Ribosylnicotinamide => H+ + Ribose 1-phosphate + Nicotinamide  (cytosol)
   Genes: CP046176_1_360 or CP046176_1_439
   KEGG R02294; MetaNetX MNXR103048

10. Nicotinate D-ribonucleoside:orthophosphate ribosyltransferase (rxn01647_c0), EC 2.4.2.1
   Phosphate + Nicotinate D-ribonucleoside => H+ + Ribose 1-phosphate + Niacin  (cytosol)
   Genes: CP046176_1_360 or CP046176_1_439
   KEGG R02295; MetaNetX MNXR102011

11. Xanthosine:orthophosphate ribosyltransferase (rxn01649_c0), EC 2.4.2.1
   Phosphate + Xanthosine => Ribose 1-phosphate + XAN  (cytosol)
   Genes: CP046176_1_360 or CP046176_1_439
   KEGG R02297; MetaNetX MNXR103349

12. fluoroacetaldehyde:NAD+ oxidoreductase (rxn04951_c0), EC 1.2.1.69
   H2O + NAD + Fluoroacetaldehyde <=> 2 H+ + NADH + HFA  (cytosol)
   Genes: CP046176_1_517
   KEGG R07156; MetaNetX MNXR110855